AGORA2 Escherichia coli 88 0221: Xenobiotics metabolism
Organism: Escherichia coli 88 0221
37 reactions and 40 genes.

- 2-Aryl-2-methylmalonate + H+ ⇌ 2-Arylpropionate + CO2 in the cytosol. 2-Aryl-2-methylmalonate carboxy-lyase, encoded by WP_001283490.1 or BD07_RS08985.
- Aldophosphamide + H+ + NADH ⇌ Alcophosphamide + NAD+ in the cytosol. alcophosphamide:NAD+ oxidoreductase, encoded by BD07_RS20805 or BD07_RS23145 or BD07_RS03250 or BD07_RS14290 or BD07_RS15580.
- H2O + NAD+ + o-Formylbenzoic acid ⇌ 2 H+ + NADH + Phthalate in the cytosol. 2-carboxybenzaldehyde dehydrogenase, encoded by BD07_RS04190 or WP_000799956.1.
- Cyclohexylamine + H2O + O2 → Cyclohexanone + Hydrogen peroxide + Ammonium in the cytosol. Cyclohexylamine:oxygen oxidoreductase (deaminating), encoded by BD07_RS08060 or WP_001094279.1.
- (1-Hydroxycyclohexan-1-yl)acetyl-CoA ⇌ Acetyl-CoA + Cyclohexanone + H+ in the cytosol. (1-Hydroxycyclohexan-1-yl)acetyl-CoA cyclohexanone-lyase, encoded by WP_001013525.1 or BD07_RS20670.
- 6-Oxohexanoate + H+ ⇌ Cyclohexan-1,2-dione + H2O in the cytosol. cyclohexane-1,2-dione acylhydrolase (decyclizing), encoded by BD07_RS10385.
- cis-2-Chlorodienelactone ⇌ trans-2-Chlorodienelactone in the cytosol. cis-2-Chloro-4-carboxymethylenebut-2-en-1,4-olide cis-trans-isomerase, encoded by WP_001303591.1 or BD07_RS10390.
- cis-3-Chloro-2-propene-1-ol + NAD+ ⇌ cis-3-Chloroallyl aldehyde + H+ + NADH in the cytosol. cis-3-Chloro-2-propene-1-ol:NAD+ oxidoreductase, encoded by BD07_RS20805 or BD07_RS23145 or BD07_RS03250 or BD07_RS14290 or BD07_RS15580.
- Cephalosporin C + H2O ⇌ Acetate + Deacetylcephalosporin C + H+ in the cytosol. Cephalosporin-C acetylhdrolase, encoded by WP_072140340.1.
- Dichloromethane + H2O ⇌ 2 Hydrochloric Acid + formaldehyde in the cytosol. Dichloromethane chloride-lyase (chloride-hydrolysing), encoded by BD07_RS02050 or BD07_RS05870 or WP_000281680.1.
- formaldehyde + Mycothiol + NAD+ ⇌ H+ + NADH + S-Formylmycothiol in the cytosol. formaldehyde:NAD+ oxidoreductase (mycothiol-formylating), encoded by WP_000799956.1 or BD07_RS04190.
- 5,6-Dihydro-5-fluorouracil + H2O ⇌ alpha-Fluoro-beta-ureidopropionic acid + H+ in the cytosol. 5,6-dihydro-5-fluorouracil amidohydrolase, encoded by BD07_RS00245.
- 5-Deoxy-5-fluorocytidine + H2O + H+ ⇌ 5-Deoxy-5-fluorouridine + Ammonium in the cytosol. 5-deoxy-5-fluorocytidine aminohydrolase, encoded by BD07_RS19800.
- H2O + N-Formimino-L-aspartate ⇌ N-Formyl-L-aspartate + Ammonium in the cytosol. N-Formimino-L-aspartate iminohydrolase, encoded by BD07_RS19865.
- 5-Fluorodeoxyuridine + ATP ⇌ 5-Fluorodeoxyuridine monophosphate + ADP in the cytosol. ATP:5-fluorodeoxyuridine 5-phosphotransferase, encoded by WP_001173673.1.
- 5-Fluorouridine + ATP ⇌ 5-Fluorouridine monophosphate + ADP in the cytosol. ATP:5-fluorouridine 5-phosphotransferase, encoded by BD07_RS07115 or WP_000808390.1.
- 5-Fluorouracil + H+ + 5-Phospho-alpha-D-ribose 1-diphosphate ⇌ 5-Fluorouridine monophosphate + Diphosphate in the cytosol. 5-fluorouridine monophosphate:diphosphate phospho-alpha-D-ribosyl-transferase, encoded by BD07_RS09580 or WP_000334221.1.
- ATP + Guanidinoethyl methyl phosphate ⇌ ADP + H+ + N-Phosphoguanidinoethyl methyl phosphate in the cytosol. ATP:guanidinoethyyl-methyl-phosphate phosphotransferase, encoded by WP_000529576.1 or BD07_RS08425.
- 3-Hydroxyaminophenol ⇌ Aminohydroquinone in the cytosol. 3-(hydroxyamino)phenol hydroxymutase, encoded by WP_010904532.1.
- 4-Hydroxybenzoylformate + H+ ⇌ 4-Hydroxybenzaldehyde (iJN746) + CO2 in the cytosol. 4-Hydroxybenzoylformate carboxy-lyase, encoded by BD07_RS12625.
- Chloral Hydrate + H+ + NADH → Trichloroethanol + H2O + NAD+ in the cytosol. Trichloroethanol:NAD+ Oxidoreductase (EC 1.1.1.1), encoded by BD07_RS03250 or BD07_RS23145 or BD07_RS20805 or BD07_RS15580 or BD07_RS14290.
- 2-Hydroxy-4-hydroxymethyl-benzaldehyde + H2O + NAD+ ⇌ 4-Hydroxymethylsalicylate + 2 H+ + NADH in the cytosol. 4-Hydroxymethylsalicylaldehyde: NAD+ Oxidoreductase, encoded by WP_000799956.1 or BD07_RS04190.
- 1-Hydroxy-2-naphthaldehyde + H2O + NAD+ ⇌ 1-Hydroxy-2-naphthoate + 2 H+ + NADH in the cytosol. 1-Hydroxy-2-naphthaldehyde: NAD+ Oxidoreductase, encoded by WP_000799956.1 or BD07_RS04190.
- 6-Oxo-2-hydroxycyclohexane-1-carboxyl-CoA + H2O ⇌ 3-Hydroxypimelyl-CoA + H+ in the cytosol. 2-hydroxy-6-oxocyclohexane-1-carbonyl-CoA hydrolase (decyclizing), encoded by BD07_RS10300 or BD07_RS20655.
- 4-Hydroxy-5-phenyltetrahydro-1,3-oxazin-2-one + NAD+ ⇌ 5-Phenyl-1,3-oxazinane-2,4-dione + H+ + NADH in the cytosol. 4-hydroxy-5-phenyltetrahydro-1,3-oxazin-2-one:NAD+ oxidoreductase, encoded by BD07_RS03250 or BD07_RS23145 or BD07_RS20805 or BD07_RS15580 or BD07_RS14290.
- 3-Isopropylbut-3-enoyl-CoA + H2O ⇌ 3-Isopropylbut-3-enoic acid + CoA + 2 H+ in the cytosol. 3-Isopropylbut-3-enoyl-CoA thioesterase, encoded by BD07_RS10300 or BD07_RS20655.
- 2-Oxocyclohexane-1-carbonyl-CoA + H2O ⇌ 2 H+ + Pimeloyl-CoA in the cytosol. 2-Ketocyclohexane-1-carboxyl-CoA Hydrolase, encoded by BD07_RS20655 or BD07_RS10300.
- ATP + Deoxy-5-methylcytidylate ⇌ 5-Methyldeoxycytidine diphosphate + ADP in the cytosol. ATP:5-methyldeoxycytidine-5-phosphate phosphotransferase, encoded by WP_000224573.1.
- H2O + 2-Hydroxy-3-methylbenzaldehyde + NAD+ ⇌ 3-Methylsalicylate + 2 H+ + NADH in the cytosol. 3-Methylsalicylaldehyde: NAD+ Oxidoreductase, encoded by WP_000799956.1 or BD07_RS04190.
- 1-Naphthaldehyde + H2O + NAD+ ⇌ alpha-Naphthoic acid + 2 H+ + NADH in the cytosol. 1-Naphthaldehyde: NAD+ Oxidoreductase, encoded by WP_000799956.1 or BD07_RS04190.
- 2-Naphthaldehyde + H2O + NAD+ ⇌ beta-Naphthoic acid + 2 H+ + NADH in the cytosol. 2-Naphthaldehyde: NAD+ Oxidoreductase, encoded by BD07_RS04190 or WP_000799956.1.
- H2O + Penicillin ⇌ H+ + Penicilloic acid in the cytosol. Penicillin hydrolase, encoded by BD07_RS00245.
- H2O + Penicillin G → Benzylpenicilloic acid + H+ in the cytosol. Penicillin G Hydrolase, encoded by BD07_RS00245.
- 2-Phenyl-1,3-propanediol monocarbamate + NAD+ ⇌ 3-Carbamoyl-2-phenylpropionaldehyde + H+ + NADH in the cytosol. 2-phenyl-1,3-propanediol monocarbamate:NAD+ oxidoreductase, encoded by BD07_RS03250 or BD07_RS23145 or BD07_RS20805 or BD07_RS15580 or BD07_RS14290.
- NAD+ + trans-3-Chloro-2-propene-1-ol ⇌ H+ + NADH + trans-3-Chloroallyl aldehyde in the cytosol. trans-3-Chloro-2-propene-1-ol:NAD+ oxidoreductase, encoded by BD07_RS15580 or BD07_RS14290 or BD07_RS03250 or BD07_RS23145 or BD07_RS20805.
- 6-Thioinosine 5-monophosphate + H2O + NAD+ ⇌ 6-Thioxanthine 5-monophosphate + H+ + NADH in the cytosol. 6-thioinosine 5-monophosphate:NAD+ oxidoreductase, encoded by WP_001299507.1.
- ATP + Viomycin ⇌ ADP + H+ + O-Phosphoviomycin in the cytosol. ATP:viomycin O-phosphotransferase, encoded by WP_000002907.1 or BD07_RS00870 or WP_000024297.1 or BD07_RS17075.

Genes: WP_001283490.1, BD07_RS08985, BD07_RS20805, BD07_RS23145, BD07_RS03250, BD07_RS14290, BD07_RS15580, BD07_RS04190, WP_000799956.1, BD07_RS08060, WP_001094279.1, BD07_RS10385, WP_001303591.1, BD07_RS10390, WP_072140340.1, BD07_RS02050, BD07_RS05870, WP_000281680.1, BD07_RS00245, BD07_RS19800, BD07_RS19865, WP_001173673.1, BD07_RS07115, WP_000808390.1, BD07_RS09580, WP_000334221.1, WP_000529576.1, BD07_RS08425, WP_010904532.1, BD07_RS12625, WP_001013525.1, BD07_RS20670, BD07_RS10300, BD07_RS20655, WP_000224573.1, WP_001299507.1, WP_000002907.1, BD07_RS00870, WP_000024297.1, BD07_RS17075